328814.0 (lanl/friendlyNets): Glyoxylate and dicarboxylate metabolism
Organism: Alistipes shahii
3 reactions and 3 genes.
The model file names no subsystems; reactions are grouped by the subsystem or pathway that their identifiers have in BiGG, VMH, KEGG or MetaCyc, so a group may be only a fragment of its pathway.

1. hydrogen-peroxide:hydrogen-peroxide oxidoreductase, EC 1.11.1.21, 1.11.1.6
   2 H2O + O2 → 2 H2O2  (cytosol)
   Genes: WP_149887507.1

2. 4-hydroxy-2-oxoglutarate glyoxylate-lyase (pyruvate-forming), EC 4.1.3.16, 4.1.3.42
   4-Hydroxy-2-oxoglutarate ⇌ Pyruvate + Glyoxalate  (cytosol)
   Genes: WP_149887768.1 and WP_149887768.1

3. 2-Phosphoglycolate phosphohydrolase, EC 3.1.3.18
   2-Phosphoglycolate + H2O → Glycolate + Phosphate  (cytosol)
   Genes: WP_015547660.1

Genes: WP_149887507.1, WP_149887768.1, WP_015547660.1